L-phenylalanine biosynthesis I in an organism or community that the file does not name
Subsystem of filtered-Reactions.tbl (DriesClose/Validation-PaRMMoSaHN), a genome-scale metabolic model of an organism or community that the file does not name. It holds 3 reactions and 3 genes.

1. L-Tryptophan:2-oxoglutarate aminotransferase, EC 2.6.1.1, 2.6.1.57, 2.6.1.27
   2-Oxoglutarate + L-Tryptophan ⇌ L-Glutamate + Indolepyruvate  (cytosol)
   Genes: BCPNCO_02110 or BCPNCO_09390
   KEGG R00684; MetaNetX MNXR104947

2. L-Phenylalanine:2-oxoglutarate aminotransferase, EC 2.6.1.1, 2.6.1.57, 2.6.1.27
   2-Oxoglutarate + L-Phenylalanine ⇌ L-Glutamate + Phenylpyruvate  (cytosol)
   Genes: BCPNCO_02110 or BCPNCO_08855 or BCPNCO_09390
   MetaNetX MNXR102631

3. 5-Hydroxy-L-tryptophan:2-oxoglutarate aminotransferase, EC 2.6.1.1, 2.6.1.57, 2.6.1.27
   2-Oxoglutarate + 5-Hydroxy-L-tryptophan ⇌ L-Glutamate + 5-Hydroxyindolepyruvate  (cytosol)
   Genes: BCPNCO_02110 or BCPNCO_09390
   MetaNetX MNXR107675

Genes: BCPNCO_02110, BCPNCO_09390, BCPNCO_08855